One subsystem of AGORA2 Romboutsia nov ERR1022375, a genome-scale metabolic model of Romboutsia nov ERR1022375, version 2.01: 4 reactions and 4 genes.

reaction | equation | compartment | EC | gene rule | PMID
Dimethylallyltranstransferase | Dimethylallyl diphosphate + Isopentenyl diphosphate -> Geranyl diphosphate + Diphosphate | cytosol | 2.5.1.1 | unknown genes and ERR1022375.contigs.RAST.CDS.2949 | -
Geranyltranstransferase | Geranyl diphosphate + Isopentenyl diphosphate -> Farnesyl diphosphate + Diphosphate | cytosol | 2.5.1.10 | unknown genes and ERR1022375.contigs.RAST.CDS.2949 | -
Farnesyltranstransferase | Farnesyl diphosphate + Isopentenyl diphosphate -> 2-trans,6-trans,10-trans-geranylgeranyl diphosphate(3-) + Diphosphate | cytosol | 2.5.1.29 | ERR1022375.contigs.RAST.CDS.822 | -
Farnesyltranstransferase (Trans, Trans, Cis-Geranylgeranyl Diphosphate-Generating) | Farnesyl diphosphate + Isopentenyl diphosphate -> Diphosphate + trans,trans,cis-Geranylgeranyl diphosphate | cytosol | 2.5.1.- | ERR1022375.contigs.RAST.CDS.2195 or ERR1022375.contigs.RAST.CDS.2234 | -

Subsystem: Cholesterol metabolism